ModelinRefCondition_adocbl_c (bgoli/cbmpy-dev): Starch and sucrose metabolism
Organism: an organism or community that the file does not name
3 reactions.
The model file names no subsystems; reactions are grouped by the subsystem or pathway that their identifiers have in BiGG, VMH, KEGG or MetaCyc, so a group may be only a fragment of its pathway.

1. glucosylglycerol-phosphate synthase, EC 2.4.1.213
   Glycerol 3-phosphate + ADPglucose => ADP + H+ + 2-(beta-D-Glucosyl)-sn-glycerol 3-phosphate  (cytosol)

2. glucosylglycerol 3-phosphatase, EC 3.1.3.69
   H2O + 2-(beta-D-Glucosyl)-sn-glycerol 3-phosphate => Phosphate + 2-(beta-D-Glucosyl)-sn-glycerol  (cytosol)

3. alpha-glucosidase, EC 3.2.1.20
   H2O + Maltose => 2 D-Glucose  (cytosol)